One subsystem of 553190.4 (emmamglass/PATHGENN), a genome-scale metabolic model of Gardnerella vaginalis 409-05: 11 reactions and 9 genes.
The model file names no subsystems; reactions are grouped by the subsystem or pathway that their identifiers have in BiGG, VMH, KEGG or MetaCyc, so a group may be only a fragment of its pathway.
Identifiers like vei:Veis_0353 are KEGG genes, often of other species, which seem to stand in for this genome's matching genes.

1. 4-Guanidinobutanamide amidohydrolase, EC 3.5.1.4
   4-Guanidinobutanamide + H2O -> 4-Guanidinobutanoate + NH3  (cytosol)
   Genes: vei:Veis_0353 or lagg:B0E33_10030

2. L-erythro-4-Hydroxyglutamate:2-oxoglutarate aminotransferase, EC 2.6.1.1, 2.6.1.23
   (2S,4R)-2-amino-4-hydroxypentanedioate + 2-Oxoglutarate <-> (2R)-2-hydroxy-4-oxopentanedioate + L-Glutamate  (cytosol)
   Genes: gva:HMPREF0424_1220

3. ATP-L-glutamate 5-phosphotransferase, EC 2.7.2.11
   ATP + L-Glutamate <-> L-Glutamyl 5-phosphate + ADP  (cytosol)
   Genes: gva:HMPREF0424_1221

4. Glutamate-5-Semialdehyde Dehydrogenase, Glyoxysome, EC 1.2.1.41
   NADPH + H+ + L-Glutamyl 5-phosphate -> L-Glutamate5-semialdehyde + NADP + Phosphate  (cytosol)
   Genes: gva:HMPREF0424_1018

5. Acetyl-Coa:Putrescine N-Acetyltransferase, EC 2.3.1.57
   Acetyl-CoA + Putrescine -> N-Acetylputrescine + CoA + H+  (cytosol)
   Genes: vmi:AL543_00640

6. 1-pyrroline-5-carboxylate reductase, EC 1.5.1.2
   L-Proline + NADP <-> 1-Pyrroline-5-carboxylate + NADPH + 2 H+  (cytosol)
   Genes: gva:HMPREF0424_0647

7. 1-pyrroline-5-carboxylate reductase, EC 1.5.1.2
   NAD + L-Proline <-> NADH + 2 H+ + 1-Pyrroline-5-carboxylate  (cytosol)
   Genes: gva:HMPREF0424_0647

8. HPROa, EC 1.5.1.2
   trans-4-Hydroxy-L-proline + NAD <-> 3-Hydroxy-L-1-pyrroline-5-carboxylate + NADH + 2 H+  (cytosol)
   Genes: gva:HMPREF0424_0647

9. L-hydroxyproline dehydrogenase (NADP), EC 1.5.1.2
   NADP + trans-4-Hydroxy-L-proline <-> NADPH + 2 H+ + 3-Hydroxy-L-1-pyrroline-5-carboxylate  (cytosol)
   Genes: gva:HMPREF0424_0647

10. Proline Racemase, EC 5.1.1.4
   L-Proline -> D-Proline  (cytosol)
   Genes: hdi:HDIA_0807

11. rxn05124, EC 1.4.3.-, 1.4.3.M3
   gamma-L-Glutamylputrescine + H2O + O2 -> gamma-glutamyl-gamma-butyraldehyde + H2O2 + NH3  (cytosol)
   Genes: bac:BamMC406_5161

Subsystem: Arginine and proline metabolism